Path2Models BMID000000141980: Starch and sucrose metabolism
Organism: Prevotella ruminicola (strain ATCC 19189 / JCM 8958 / 23)
25 reactions and 37 genes.
The model assigns no subsystems; reactions are grouped by the KEGG pathway of their KEGG reaction, so a group may be only a fragment of its pathway. Arrows are two-way because the pipeline did not curate directions.

- beta-D-fructofuranose 6-phosphate(2-) <=> alpha-D-glucose 6-phosphate(2-) in the intracellular. alpha-D-Glucose 6-phosphate ketol-isomerase (EC 5.3.1.9), encoded by PRU_RS09245 [PRU_1785] or MetaCyc_GHX6_1725_MONOMER.
- H(+) + alpha-D-glucose 6-phosphate(2-) + ADP <=> ATP + alpha-D-glucose in the intracellular. ATP:alpha-D-glucose 6-phosphotransferase (EC 2.7.1.1, 2.7.1.2), encoded by PRU_RS01190 [PRU_0241] or PRU_RS01990 [PRU_0395].
- sucrose + H2O <=> beta-D-fructofuranose + alpha-D-glucose in the intracellular. sucrose alpha-glucohydrolase (EC 3.2.1.20, 3.2.1.21, 3.2.1.22, 3.2.1.26, 3.2.1.48), encoded by PRU_RS01340 [PRU_0270].
- H2O + D-glucoside <=> a primary alcohol + alpha-D-glucose in the intracellular. D-Glucoside glucohydrolase (EC 3.2.1.21), encoded by bglX [PRU_0416] or PRU_RS06085 [PRU_1167] or PRU_RS10025 [PRU_1940] or PRU_RS10105 [PRU_1956] or PRU_RS13300 [PRU_2590] or PRU_RS13810 [PRU_2693] or xyl3A [PRU_2730] or PRU_RS14290 [PRU_2786].
- acceptor beta-D-glucuronoside + H2O <=> D-glucopyranuronate + a primary alcohol in the intracellular. beta-D-glucuronoside glucuronosohydrolase (EC 3.2.1.31), encoded by PRU_RS11915 [PRU_2313].
- maltose + H2O <=> 2 alpha-D-glucose in the intracellular. maltose glucohydrolase (EC 3.2.1.20), encoded by PRU_RS01340 [PRU_0270] or PRU_RS14120 [PRU_2751].
- H2O + alpha-D-glucose 6-phosphate(2-) <=> phosphate + alpha-D-glucose in the intracellular. alpha-D-Glucose 6-phosphate phosphohydrolase (EC 3.1.3.9), encoded by PRU_RS01190 [PRU_0241] or PRU_RS01990 [PRU_0395].
- alpha-D-glucose 1,6-bisphosphate(4-) + alpha-D-glucose <=> 2 alpha-D-glucose 1-phosphate(2-) in the intracellular. D-Glucose-1-phosphate:D-glucose-1-phosphate 6-phosphotransferase (EC 2.7.1.41), encoded by PRU_RS14325 [PRU_2794].
- H(+) + diphosphate(3-) + CDP-D-glucose(2-) <=> H(+) + CTP(3-) + alpha-D-glucose 1-phosphate(2-) in the intracellular. CTP:alpha-D-glucose-1-phosphate cytidylyltransferase (EC 2.7.7.33), encoded by rfbF [PRU_0434] or MetaCyc_GHX6_419_MONOMER.
- linear maltodextrin + alpha-D-glucose 1-phosphate(2-) <=> starch + phosphate in the intracellular. 1,4-alpha-D-Glucan:orthophosphate alpha-D-glucosyltransferase (EC 2.4.1.1), encoded by glgP [PRU_0671].
- linear maltodextrin <=> starch in the intracellular. 1,4-alpha-D-Glucan:1,4-alpha-D-glucan 6-alpha-D-(1,4-alpha-D-glucano)-transferase (EC 2.4.1.18), encoded by PRU_RS06765 [PRU_1305].
- starch <=> starch + H2O in the intracellular. 1,4-alpha-D-Glucan glucanohydrolase (EC 3.2.1.1), encoded by PRU_RS08585 [PRU_1659].
- alpha-D-glucose 6-phosphate(2-) <=> alpha-D-glucose 1-phosphate(2-) in the intracellular. alpha-D-Glucose 1-phosphate 1,6-phosphomutase (EC 5.4.2.10, 5.4.2.2, 5.4.2.5, 5.4.2.6, 5.4.2.8), encoded by MetaCyc_GHX6_297_MONOMER or MetaCyc_GHX6_943_MONOMER or MetaCyc_GHX6_1034_MONOMER.
- H(+) + diphosphate(3-) + UDP-D-glucose(2-) <=> H(+) + UTP (3-) + alpha-D-glucose 1-phosphate(2-) in the intracellular. UTP:alpha-D-glucose-1-phosphate uridylyltransferase (EC 2.7.7.9), encoded by MetaCyc_GHX6_225_MONOMER.
- H(+) + ATP + alpha-D-glucose 1-phosphate(2-) <=> diphosphate(3-) + ADP-D-glucose in the intracellular. ATP:alpha-D-glucose-1-phosphate adenylyltransferase (EC 2.7.7.27), no gene assigned.
- linear maltodextrin + ADP <=> ADP-D-glucose + linear maltodextrin in the intracellular. ADP-glucose:1,4-alpha-D-glucan 4-alpha-D-glucosyltransferase (EC 2.4.1.21), encoded by PRU_RS05145 [PRU_0992].
- maltose <=> D-glucopyranose + linear maltodextrin in the intracellular. 1,4-alpha-D-Glucan:1,4-alpha-D-glucan 4-alpha-D-glycosyltransferase (EC 2.4.1.25), encoded by PRU_RS14120 [PRU_2751] or PRU_RS01340 [PRU_0270].
- H(+) + ADP + beta-D-fructofuranose 6-phosphate(2-) <=> beta-D-fructofuranose + ATP in the intracellular. ATP:D-fructose 6-phosphotransferase (EC 2.7.1.1, 2.7.1.4), encoded by PRU_RS11745 [PRU_2278] or PRU_RS13540 [PRU_2638] or MetaCyc_GHX6_2206_MONOMER.
- H2O + UDP-D-glucose(2-) + 2 NAD(+) <=> 3 H(+) + 2 NADH(2-) + UDP-alpha-D-glucuronate(3-) in the intracellular. UDP-glucose:NAD+ 6-oxidoreductase (EC 1.1.1.22), encoded by PRU_RS06805 [PRU_1313] or PRU_RS09155 [PRU_1769] or MetaCyc_GHX6_1266_MONOMER or MetaCyc_GHX6_1710_MONOMER.
- H2O + a pectin <=> methanol + Pectate in the intracellular. Pectin pectylhydrolase (EC 3.1.1.11), encoded by PRU_RS00060 [PRU_0012].
- beta-D-glucose 1-phosphate(2-) <=> beta-D-glucose 6-phosphate(2-) in the intracellular. beta-D-Glucose 1-phosphate 1,6-phosphomutase (EC 5.4.2.6), encoded by MetaCyc_GHX6_1726_MONOMER.
- H2O + Cellulose <=> beta-D-glucose + Cellulose in the intracellular. 1,4-beta-D-Glucan glucohydrolase (EC 3.2.1.21), encoded by bglX [PRU_0416] or PRU_RS06085 [PRU_1167] or PRU_RS10025 [PRU_1940] or PRU_RS10105 [PRU_1956] or PRU_RS13300 [PRU_2590] or PRU_RS13810 [PRU_2693] or xyl3A [PRU_2730] or PRU_RS14290 [PRU_2786].
- H2O + cellobiose <=> 2 beta-D-glucose in the intracellular. cellobiose glucohydrolase (EC 3.2.1.21), encoded by bglX [PRU_0416] or PRU_RS06085 [PRU_1167] or PRU_RS10025 [PRU_1940] or PRU_RS10105 [PRU_1956] or PRU_RS13300 [PRU_2590] or PRU_RS13810 [PRU_2693] or xyl3A [PRU_2730] or PRU_RS14290 [PRU_2786].
- H2O + Cellulose <=> cellobiose + Cellulose in the intracellular. 1,4-(1,3;1,4)-beta-D-Glucan 4-glucanohydrolase (EC 3.2.1.4, 3.2.1.91), encoded by PRU_RS08990 [PRU_1737].
- H2O + Levan <=> Levan in the intracellular. 2,6-beta-D-Fructan fructanohydrolase (EC 3.2.1.65), encoded by PRU_RS11735 [PRU_2276].

Genes: PRU_RS09245, MetaCyc_GHX6_1725_MONOMER, PRU_RS01190, PRU_RS01990, PRU_RS11915, PRU_RS06805, PRU_RS09155, MetaCyc_GHX6_1266_MONOMER, MetaCyc_GHX6_1710_MONOMER, PRU_RS00060, PRU_RS11745, PRU_RS13540, MetaCyc_GHX6_2206_MONOMER, bglX, PRU_RS06085, PRU_RS10025, PRU_RS10105, PRU_RS13300, PRU_RS13810, xyl3A, PRU_RS14290, PRU_RS01340, PRU_RS08990, rfbF, MetaCyc_GHX6_419_MONOMER, PRU_RS06765, PRU_RS08585, PRU_RS14120, glgP, PRU_RS05145, PRU_RS11735, PRU_RS14325, MetaCyc_GHX6_297_MONOMER, MetaCyc_GHX6_943_MONOMER, MetaCyc_GHX6_1034_MONOMER, MetaCyc_GHX6_1726_MONOMER, MetaCyc_GHX6_225_MONOMER